Path2Models BMID000000142835: Fructose and mannose metabolism
Organism: Helicobacter pylori (strain 52)
10 reactions and 7 genes.
The model assigns no subsystems; reactions are grouped by the KEGG pathway of their KEGG reaction, so a group may be only a fragment of its pathway. Arrows are two-way because the pipeline did not curate directions.

- D-fructofuranose 1,6-bisphosphate(4-) <=> D-glyceraldehyde 3-phosphate + glycerone phosphate in the intracellular. D-fructose-1,6-bisphosphate D-glyceraldehyde-3-phosphate-lyase (glycerone-phosphate-forming) (EC 4.1.2.13), encoded by HPKB_0183.
- glycerone phosphate <=> D-glyceraldehyde 3-phosphate in the intracellular. D-glyceraldehyde-3-phosphate aldose-ketose-isomerase (EC 5.3.1.1), encoded by HPKB_0202.
- D-glyceraldehyde + glycerone phosphate <=> D-fructofuranose 1-phosphate(2-) in the intracellular. D-Fructose 1-phosphate D-glyceraldehyde-3-phosphate-lyase (EC 4.1.2.13), encoded by HPKB_0183.
- (S)-lactaldehyde + glycerone phosphate <=> L-fuculose 1-phosphate(2-) in the intracellular. L-Fuculose-1-phosphate lactaldehyde-lyase (EC 4.1.2.17), encoded by HPKB_0124.
- H2O + D-fructofuranose 1,6-bisphosphate(4-) <=> beta-D-fructofuranose 6-phosphate(2-) + phosphate in the intracellular. D-Fructose-1,6-bisphosphate 1-phosphohydrolase (EC 3.1.3.11), encoded by HPKB_1454.
- H(+) + D-fructofuranose 1,6-bisphosphate(4-) + ADP <=> ATP + beta-D-fructofuranose 6-phosphate(2-) in the intracellular. ATP:D-fructose-6-phosphate 1-phosphotransferase (EC 2.7.1.11), encoded by HPKB_1454.
- H(+) + D-fructofuranose 1,6-bisphosphate(4-) + phosphate <=> diphosphate(3-) + beta-D-fructofuranose 6-phosphate(2-) in the intracellular. diphosphate:D-fructose-6-phosphate 1-phosphotransferase (EC 2.7.1.90), encoded by HPKB_1454.
- alpha-D-mannose 1-phosphate(2-) <=> D-mannopyranose 6-phosphate(2-) in the intracellular. D-mannose 6-phosphate 1,6-phosphomutase (EC 5.4.2.8), encoded by HPKB_1211.
- H(+) + GDP-4-dehydro-6-deoxy-alpha-D-mannose(2-) + NADPH <=> GDP-beta-L-fucose(2-) + NADP(+) in the intracellular. GDP-L-fucose:NADP+ 4-oxidoreductase (3,5-epimerizing) (EC 1.1.1.271), encoded by HPKB_1278.
- H2O + GDP-4-dehydro-6-deoxy-alpha-D-mannose(2-) <=> GDP-alpha-D-mannose in the intracellular. GDP-mannose 4,6-hydro-lyase (GDP-4-dehydro-6-deoxy-D-mannose-forming) (EC 4.2.1.47), encoded by HPKB_1279.